EMBL GEMs Bradyrhizobium diazoefficiens USDA 110: Purine and Pyrimidine Biosynthesis
Organism: Bradyrhizobium diazoefficiens USDA 110
20 reactions and 22 genes.
The model file names no subsystems; reactions are grouped by the subsystem or pathway that their identifiers have in BiGG, VMH, KEGG or MetaCyc, so a group may be only a fragment of its pathway.

- L-Aspartate + GTP + IMP → N6-(1,2-Dicarboxyethyl)-AMP + GDP + 2 H+ + Phosphate in the cytosol. Adenylosuccinate synthase (EC 6.3.4.4), encoded by NP_773692.1.
- N6-(1,2-Dicarboxyethyl)-AMP ⇌ AMP + Fumarate in the cytosol. Adenylsuccinate lyase (EC 4.3.2.2), encoded by NP_772330.1.
- (S)-2-[5-Amino-1-(5-phospho-D-ribosyl)imidazole-4-carboxamido]succinate ⇌ 5-Amino-1-(5-Phospho-D-ribosyl)imidazole-4-carboxamide + Fumarate in the cytosol. Adenylosuccinate lyase (EC 4.3.2.2), encoded by NP_772330.1.
- 10-Formyltetrahydrofolate + 5-Amino-1-(5-Phospho-D-ribosyl)imidazole-4-carboxamide ⇌ 5-Formamido-1-(5-phospho-D-ribosyl)imidazole-4-carboxamide + 5,6,7,8-Tetrahydrofolate in the cytosol. Phosphoribosylaminoimidazolecarboxamide formyltransferase (EC 2.1.2.3), encoded by NP_767221.1.
- H2O + IMP ⇌ 5-Formamido-1-(5-phospho-D-ribosyl)imidazole-4-carboxamide in the cytosol. IMP cyclohydrolase (EC 3.5.4.10), encoded by NP_767221.1.
- 10-Formyltetrahydrofolate + N1-(5-Phospho-D-ribosyl)glycinamide ⇌ N2-Formyl-N1-(5-phospho-D-ribosyl)glycinamide + H+ + 5,6,7,8-Tetrahydrofolate in the cytosol. Phosphoribosylglycinamide formyltransferase (EC 2.1.2.2), encoded by NP_770766.1.
- ATP + N2-Formyl-N1-(5-phospho-D-ribosyl)glycinamide + L-Glutamine + H2O → ADP + 2-(Formamido)-N1-(5-phospho-D-ribosyl)acetamidine + L-Glutamate + H+ + Phosphate in the cytosol. Phosphoribosylformylglycinamidine synthase (EC 6.3.5.3), encoded by NP_772359.1 or NP_772363.1.
- ATP + 2-(Formamido)-N1-(5-phospho-D-ribosyl)acetamidine → ADP + 5-amino-1-(5-phospho-D-ribosyl)imidazole + 2 H+ + Phosphate in the cytosol. Phosphoribosylaminoimidazole synthase (EC 6.3.3.1), encoded by NP_770765.1.
- L-Aspartate + Carbamoyl phosphate → N-Carbamoyl-L-aspartate + H+ + Phosphate in the cytosol. Aspartate carbamoyltransferase (EC 2.1.3.2), encoded by NP_771739.1.
- (S)-Dihydroorotate + H2O ⇌ N-Carbamoyl-L-aspartate + H+ in the cytosol. Dihydroorotase (EC 3.5.2.3), encoded by NP_767644.1 or NP_769195.1 or NP_771740.1.
- ATP + L-Glutamine + H2O + UTP → ADP + CTP + L-Glutamate + 2 H+ + Phosphate in the cytosol. CTP synthase (glutamine) (EC 6.3.4.2), encoded by NP_771445.1.
- (S)-Dihydroorotate + Ubiquinone-8 → Orotate + Ubiquinol-8 in the cytosol. Dihydoorotic acid dehydrogenase (quinone8), no gene assigned.
- Orotidine 5'-phosphate + Diphosphate ⇌ Orotate + 5-Phospho-alpha-D-ribose 1-diphosphate in the cytosol. Orotate phosphoribosyltransferase (EC 2.4.2.10), encoded by NP_774774.1.
- L-Glutamine + H2O + 5-Phospho-alpha-D-ribose 1-diphosphate → L-Glutamate + Diphosphate + 5-Phospho-beta-D-ribosylamine in the cytosol. Glutamine phosphoribosyldiphosphate amidotransferase (EC 2.4.2.14), encoded by NP_770700.1.
- ATP + Glycine + 5-Phospho-beta-D-ribosylamine ⇌ ADP + N1-(5-Phospho-D-ribosyl)glycinamide + H+ + Phosphate in the cytosol. Phosphoribosylglycinamide synthase (EC 6.3.4.13), encoded by NP_770765.1 or NP_774138.1.
- H2O + IMP + NAD+ → H+ + NADH + Xanthosine 5'-phosphate in the cytosol. IMP dehydrogenase (EC 1.1.1.205), encoded by NP_770612.1 or NP_772714.1.
- ATP + Ammonium + Xanthosine 5'-phosphate → AMP + GMP + 2 H+ + Diphosphate in the cytosol. GMP synthase (EC 6.3.5.2), encoded by NP_767193.1 or NP_770629.1.
- ATP + L-Glutamine + H2O + Xanthosine 5'-phosphate → AMP + L-Glutamate + GMP + 2 H+ + Diphosphate in the cytosol. GMP synthase (EC 6.3.5.2), encoded by NP_767193.1 or NP_770629.1.
- H+ + Orotidine 5'-phosphate → CO2 + UMP in the cytosol. Orotidine-5'-phosphate decarboxylase (EC 4.1.1.23), encoded by NP_767323.1.
- 5-amino-1-(5-phospho-D-ribosyl)imidazole-4-carboxylate + L-Aspartate + ATP → (S)-2-[5-Amino-1-(5-phospho-D-ribosyl)imidazole-4-carboxamido]succinate + ADP + H+ + Phosphate in the cytosol. Phosphoribosylaminoimidazolesuccinocarboxamide synthase (EC 6.3.2.6), encoded by NP_767452.1 or NP_772369.1.